One subsystem of Saccharomyces cerevisiae S288C_GCF_000146045.2.faa (wupeng1998/PEAR), a genome-scale metabolic model of Saccharomyces cerevisiae S288C: 51 reactions and 50 genes.
The model file names no subsystems; reactions are grouped by the subsystem or pathway that their identifiers have in BiGG, VMH, KEGG or MetaCyc, so a group may be only a fragment of its pathway.

1. Adenosine transport in via proton symport
   Adenosine [extracellular space] + H+ [extracellular space] → Adenosine [cytosol] + H+ [cytosol]
   Genes: NP_009380.1

2. L-arabinose transport via proton symport
   L-Arabinose [extracellular space] + H+ [extracellular space] → L-Arabinose [cytosol] + H+ [cytosol]
   Genes: NP_116613.1

3. L asparagine reversible transport via proton symport
   L-Asparagine [extracellular space] + H+ [extracellular space] → L-Asparagine [cytosol] + H+ [cytosol]
   Genes: NP_009905.3 or NP_010796.1 or NP_012965.3 or NP_015058.1

4. L aspartate reversible transport via proton symport
   L-Aspartate [extracellular space] + H+ [extracellular space] → L-Aspartate [cytosol] + H+ [cytosol]
   Genes: NP_012965.3 or NP_015058.1 or NP_116600.1

5. Calcium efflux  via ABC system, EC 3.6.3.8
   ATP [cytosol] + Calcium [cytosol] + H2O [cytosol] → ADP [cytosol] + Calcium [extracellular space] + H+ [cytosol] + Phosphate [cytosol]
   Genes: NP_011348.1

6. Calcium transport inout via proton antiporter
   Calcium [cytosol] + H+ [extracellular space] → Calcium [extracellular space] + H+ [cytosol]
   Genes: NP_010155.1 or NP_014078.1

7. T00114b
   ATP [cytosol] + Choline [cytosol] + H2O [cytosol] → ADP [cytosol] + Choline [extracellular space] + H+ [cytosol] + Phosphate [cytosol]

8. Cytosine transport in via proton symport
   Cytosine [extracellular space] + H+ [extracellular space] → Cytosine [cytosol] + H+ [cytosol]
   Genes: NP_010976.1 or NP_010981.3 or NP_010982.1 or NP_011329.1

9. Cytidine transport in via proton symport
   Cytidine [extracellular space] + H+ [extracellular space] → Cytidine [cytosol] + H+ [cytosol]
   Genes: NP_009380.1

10. Deoxyribose transport in via proton symporter
   Deoxyribose [extracellular space] + H+ [extracellular space] → Deoxyribose [cytosol] + H+ [cytosol]

11. Iron (II) transport via ABC system
   ATP [cytosol] + Fe2+ [extracellular space] + H2O [cytosol] → ADP [cytosol] + Fe2+ [cytosol] + H+ [cytosol] + Phosphate [cytosol]
   Genes: NP_009364.1 or NP_010921.1 or NP_011689.1 or NP_012038.2 or NP_013736.1

12. Ferric iron uptake, plasma membrane
   Iron (Fe3+) [extracellular space] ⇌ Iron (Fe3+) [cytosol]
   Genes: NP_011072.1

13. Formate transport in via proton symport
   Formate [extracellular space] + H+ [extracellular space] → Formate [cytosol] + H+ [cytosol]
   Genes: NP_011855.1

14. D galactose transport in via proton symport
   D-Galactose [extracellular space] + H+ [extracellular space] → D-Galactose [cytosol] + H+ [cytosol]
   Genes: NP_010825.3 or NP_012316.1 or NP_013182.1 or NP_014081.1 or NP_014486.1 or NP_116613.1 or NP_116644.1

15. L-glutamine transport via ABC system, EC 3.6.3.21
   ATP [cytosol] + L-Glutamine [extracellular space] + H2O [cytosol] → ADP [cytosol] + L-Glutamine [cytosol] + H+ [cytosol] + Phosphate [cytosol]
   Genes: NP_012231.1

16. L-glutamate transport via ABC system, EC 3.6.3.21
   ATP [cytosol] + L-Glutamate [extracellular space] + H2O [cytosol] → ADP [cytosol] + L-Glutamate [cytosol] + H+ [cytosol] + Phosphate [cytosol]
   Genes: NP_014384.3

17. L glutamate transport via proton symport  reversible
   L-Glutamate [extracellular space] + H+ [extracellular space] → L-Glutamate [cytosol] + H+ [cytosol]
   Genes: NP_009905.3 or NP_010825.3 or NP_012965.3 or NP_015058.1 or NP_116600.1

18. Glutathione transport
   ATP [cytosol] + Reduced glutathione [extracellular space] + H2O [cytosol] → ADP [cytosol] + Reduced glutathione [cytosol] + H+ [cytosol] + Phosphate [cytosol]
   Genes: NP_015098.1

19. H2s transport (diffusion)
   Hydrogen sulfide [cytosol] ⇌ Hydrogen sulfide [extracellular space]
   Genes: none (spontaneous)

20. L histidine reversible transport via proton symport
   H+ [extracellular space] + L-Histidine [extracellular space] → H+ [cytosol] + L-Histidine [cytosol]
   Genes: NP_009625.1 or NP_009905.3 or NP_011707.1 or NP_012965.3

21. L isoleucine reversible transport via proton symport
   H+ [extracellular space] + L-Isoleucine [extracellular space] → H+ [cytosol] + L-Isoleucine [cytosol]
   Genes: NP_009624.4 or NP_009625.1 or NP_009905.3 or NP_010331.3 or NP_012965.3

22. Inositol transport in via proton symport
   H+ [extracellular space] + Myo-Inositol [extracellular space] → H+ [cytosol] + Myo-Inositol [cytosol]
   Genes: NP_010785.1 or NP_014538.2

23. L leucine reversible transport via proton symport
   H+ [extracellular space] + L-Leucine [extracellular space] → H+ [cytosol] + L-Leucine [cytosol]
   Genes: NP_009624.4 or NP_009625.1 or NP_009905.3 or NP_010331.3 or NP_010796.1 or NP_012965.3

24. Lipoate transport via proton symport
   H+ [extracellular space] + Lipoate [extracellular space] → H+ [cytosol] + Lipoate [cytosol]
   Genes: NP_012489.2

25. Maltotriose transport via ABC system, EC 3.6.3
   ATP [cytosol] + H2O [cytosol] + Maltotriose [extracellular space] → ADP [cytosol] + H+ [cytosol] + Maltotriose [cytosol] + Phosphate [cytosol]

26. Magnesium transport in/out via permease (no H+)
   Magnesium [cytosol] ⇌ Magnesium [extracellular space]
   Genes: NP_012859.1 or NP_014979.1 or NP_015100.2 or NP_015265.1 or NP_116604.1

27. Manganese transport via ABC system, EC 3.6.3.35
   ATP [cytosol] + H2O [cytosol] + Manganese [extracellular space] → ADP [cytosol] + H+ [cytosol] + Manganese [cytosol] + Phosphate [cytosol]
   Genes: NP_015098.1

28. Manganese transport in via proton symport
   H+ [extracellular space] + Manganese [extracellular space] → H+ [cytosol] + Manganese [cytosol]
   Genes: NP_013134.1

29. Potassium/sodium symport system (periplasm)
   Potassium [periplasm] + Sodium [periplasm] → Potassium [cytosol] + Sodium [cytosol]
   Genes: NP_012976.1

30. Nickel transport in/out via permease(noH+)
   Nickel [cytosol] ⇌ Nickel [extracellular space]
   Genes: NP_012859.1 or NP_014979.1 or NP_015265.1

31. L phenylalanine reversible transport via proton symport
   H+ [extracellular space] + L-Phenylalanine [extracellular space] → H+ [cytosol] + L-Phenylalanine [cytosol]
   Genes: NP_009624.4 or NP_009905.3 or NP_010331.3 or NP_012965.3 or NP_014622.1

32. Phosphate transport via ABC system, EC 3.6.3.27
   ATP [cytosol] + H2O [cytosol] + Phosphate [extracellular space] → ADP [cytosol] + H+ [cytosol] + 2 Phosphate [cytosol]
   Genes: NP_014384.3

33. Raffinose transport in via proton symport
   H+ [extracellular space] + Raffinose [extracellular space] → H+ [cytosol] + Raffinose [cytosol]

34. L serine reversible transport via proton symport
   H+ [extracellular space] + L-Serine [extracellular space] → H+ [cytosol] + L-Serine [cytosol]
   Genes: NP_009905.3 or NP_010796.1 or NP_012965.3 or NP_015058.1 or NP_116600.1

35. Sulfur diffusion
   Sulfur [extracellular space] ⇌ Sulfur [cytosol]
   Genes: none (spontaneous)

36. Taurine transport via ABC system, EC 3.6.3.36
   ATP [cytosol] + H2O [cytosol] + Taurine [extracellular space] → ADP [cytosol] + H+ [cytosol] + Phosphate [cytosol] + Taurine [cytosol]

37. L threonine reversible transport via proton symport
   H+ [extracellular space] + L-Threonine [extracellular space] → H+ [cytosol] + L-Threonine [cytosol]
   Genes: NP_009625.1 or NP_009905.3 or NP_010796.1 or NP_012965.3

38. L tryptophan reversible transport via proton symport
   H+ [extracellular space] + L-Tryptophan [extracellular space] → H+ [cytosol] + L-Tryptophan [cytosol]
   Genes: NP_009624.4 or NP_009625.1 or NP_010331.3 or NP_012965.3 or NP_014622.1

39. L tyrosine reversible transport via proton symport
   H+ [extracellular space] + L-Tyrosine [extracellular space] → H+ [cytosol] + L-Tyrosine [cytosol]
   Genes: NP_009624.4 or NP_009625.1 or NP_009905.3 or NP_010331.3 or NP_012965.3 or NP_014622.1

40. Uracil transport in via proton symport
   H+ [extracellular space] + Uracil [extracellular space] → H+ [cytosol] + Uracil [cytosol]
   Genes: NP_009577.1

41. L valine reversible transport via proton symport
   H+ [extracellular space] + L-Valine [extracellular space] → H+ [cytosol] + L-Valine [cytosol]
   Genes: NP_009624.4 or NP_009625.1 or NP_009905.3 or NP_010331.3 or NP_012965.3

42. D-xylose transport in via proton symport
   H+ [extracellular space] + D-Xylose [extracellular space] → H+ [cytosol] + D-Xylose [cytosol]
   Genes: NP_116613.1

43. Sulfate transport in via proton symport
   H+ [extracellular space] + Sulfate [extracellular space] → H+ [cytosol] + Sulfate [cytosol]

44. Cobalt (Co+2) transport via diffusion (extracellular to cytoplasm)
   Co2+ [cytosol] ⇌ Co2+ [extracellular space]
   Genes: NP_012859.1 or NP_014979.1 or NP_015100.2 or NP_015265.1

45. Cobalt transport via ABC system
   ATP [cytosol] + Co2+ [extracellular space] + H2O [cytosol] → ADP [cytosol] + Co2+ [cytosol] + H+ [cytosol] + Phosphate [cytosol]
   Genes: NP_010953.1 or NP_116625.1

46. Copper transport via ABC system, EC 3.6.3.4
   ATP [cytosol] + Copper [extracellular space] + H2O [cytosol] → ADP [cytosol] + Copper [cytosol] + H+ [cytosol] + Phosphate [cytosol]
   Genes: NP_010556.1

47. Copper export via ATPase, EC 3.6.3.4
   ATP [cytosol] + Copper [cytosol] + H2O [cytosol] → ADP [cytosol] + Copper [extracellular space] + H+ [cytosol] + Phosphate [cytosol]
   Genes: NP_010556.1

48. Zinc transport out via antiport
   H+ [extracellular space] + Potassium [extracellular space] + Zinc [cytosol] → H+ [cytosol] + Potassium [cytosol] + Zinc [extracellular space]
   Genes: NP_013970.1

49. Zinc transport via ABC system, EC 3.6.3.5
   ATP [cytosol] + H2O [cytosol] + Zinc [extracellular space] → ADP [cytosol] + H+ [cytosol] + Phosphate [cytosol] + Zinc [cytosol]
   Genes: NP_014384.3

Boundary reactions, extracellular space, both ways: Chloride.

Boundary reactions, cytosol, both ways: Diacetyl.

Genes: NP_009380.1, NP_116613.1, NP_009905.3, NP_010796.1, NP_012965.3, NP_015058.1, NP_116600.1, NP_011348.1, NP_010155.1, NP_014078.1, NP_012859.1, NP_014979.1, NP_015100.2, NP_015265.1, NP_010953.1, NP_116625.1, NP_010976.1, NP_010981.3, NP_010982.1, NP_011329.1, NP_010556.1, NP_009364.1, NP_010921.1, NP_011689.1, NP_012038.2, NP_013736.1, NP_011072.1, NP_011855.1, NP_010825.3, NP_012316.1, NP_013182.1, NP_014081.1, NP_014486.1, NP_116644.1, NP_012231.1, NP_014384.3, NP_015098.1, NP_009625.1, NP_011707.1, NP_009624.4, NP_010331.3, NP_010785.1, NP_014538.2, NP_012489.2, NP_116604.1, NP_013134.1, NP_012976.1, NP_014622.1, NP_009577.1, NP_013970.1

Subsystem: Transport